Exchange in Yarrowia lipolytica
Subsystem of Genome-scale model of Yarrowia lipolytica W29 (yhong075-sketch/iyali26_gem), a genome-scale metabolic model of Yarrowia lipolytica. It holds 180 reactions and 1 gene.

1. raffinose invertase, EC 5.3.1.16
   raffinose + H2O → D-fructose + melibiose  (extracellular)
   Genes: COBRAProtein7 [YALI1F07827g]

Boundary reactions, extracellular, leaves the system: (1-3)-beta-D-glucan; (R)-carnitine; (R)-lactate; (R)-mevalonate; (R)-pantothenate; (R,R)-2,3-butanediol; (S)-lactate; (S)-malate; 1-(sn-glycero-3-phospho)-1D-myo-inositol; 1-acylglycerophosphocholine; 2'-deoxyadenosine; 2'-deoxyguanosine; 2'-deoxyinosine; 2'-deoxyuridine; 2-isopropylmalate; 2-oxoglutarate; 4-aminobenzoate; 5-aminolevulinate; 5-formyltetrahydrofolic acid; 7,8-diaminononanoate; 8-amino-7-oxononanoate; 9H-xanthine; acetaldehyde; acetate; adenine; adenosine 3',5'-bismonophosphate; adenosine; allantoate; allantoin; trehalose; alpha-D-glucosamine 6-phosphate; bicarbonate; choline; citrate; cytidine; cytosine; D-arabinose; D-fructose; D-galactose; D-galacturonate; D-glucitol; D-mannose; D-ribose; D-xylose; decanoate; deoxycytidine; dTTP; episterol; ergosterol; ethanol; ethanolamine; fecosterol; FMN; folate; formate; fumarate; gamma-aminobutyrate; glutathione disulfide; glutathione; glycerol; L-glycine; glycolaldehyde; glyoxylate; guanine; guanosine; hexadecanal; hypoxanthine; inosine; iron_Fe; isoamyl acetate; isoamylol; L-alanine; L-arabinitol; L-arabinose; L-arginine; L-asparagine; L-aspartate; L-cysteine; L-glucitol; L-glutamate; L-glutamine; L-histidine; L-homoserine; L-isoleucine; L-leucine; L-lysine; L-methionine; L-phenylalanine; L-proline; L-serine; L-sorbose; L-threonine; L-tryptophan; L-tyrosine; L-valine; lanosterol; laurate; maltose; myo-inositol; nicotinate; NMN; octanoate; ornithine; oxaloacetate; palmitate; palmitoleate; pectin; putrescine; pyruvate; riboflavin; S-adenosyl-L-methionine; S-methyl-L-methionine; sn-glycero-3-phosphocholine; spermidine; spermine; stearate; succinate; sucrose; sulphite; taurine; TDP; TMP; thymidine; uracil; urea; uridine; xanthosine; xylitol; zymosterol; 14-demethyllanosterol; ergosta-5,7,22,24(28)-tetraen-3beta-ol; butyrate; hexanoate; oleate; myristate; raffinose; melibiose; D-arabinitol; 2-Deoxy-D-Ribose; Palatinose; Salicin; 5-aminopentanoate; D-Glucosamine; (R)-3-Hydroxybutanoate; 5-Keto-D-Gluconic Acid; malonate; 3-oxalomalate; Dihydroxy-Acetone; N-Acetyl-D-Glucosamine; D-gluconate.

Boundary reactions, extracellular, leaves the system: 2-oxobutanoate; Gly-Asp; Propanoate; Gly_Glu; Ala-Gly; Gly-Pro; Indole 3 acetonitrile; alpha_Aminopropiononitrile; gamma Amino gamma cyanobutanoate; hexadecane; triolein; tributyrin; D-Limonene; 3-dehydroshikimate.

Boundary reactions, extracellular, both ways: ammonium; biotin; carbon dioxide; D-glucose; H+_p+1; oxygen; phosphate; potassium_K.H; pyridoxine; sodium_Na.H; sulphate; thiamine; H2O; Magnesium; pyridoxal.